One subsystem of S37_minglc_871_04-11-2021 (andreas-wagner-uzh/community-assembly-2022), a genome-scale metabolic model of an organism or community that the file does not name: 6 reactions.
The model file names no subsystems; reactions are grouped by the subsystem or pathway that their identifiers have in BiGG, VMH, KEGG or MetaCyc, so a group may be only a fragment of its pathway.

- NAD + 5-10-Methylenetetrahydrofolate ⇌ NADH + methf in the cytosol. 5,10-methylenetetrahydrofolate:NAD+ oxidoreductase, no gene assigned.
- H2O + methf + gar → H+ + Tetrahydrofolate + fgam in the cytosol. rxn03005, no gene assigned.
- NADH + H+ + dhf → NAD + Tetrahydrofolate in the cytosol. 5,6,7,8-Tetrahydrofolate:NAD+ oxidoreductase, no gene assigned.
- L-Glutamate + 5-Formyltetrahydrofolate → Tetrahydrofolate + N-Formyl-L-glutamate in the cytosol. 5-Formyltetrahydrofolate:L-glutamate N-formiminotransferase, no gene assigned.
- H2O + NADP + 10-Formyltetrahydrofolate → NADPH + CO2 + H+ + Tetrahydrofolate in the cytosol. 10-formyltetrahydrofolate:NADP+ oxidoreductase, no gene assigned.
- NADPH + H+ + 5-10-Methylenetetrahydrofolate → NADP + 5mthf in the cytosol. 5-methyltetrahydrofolate:NADP+ oxidoreductase, no gene assigned.

Subsystem: One carbon pool by folate